A KEGG organism pathway
Organism: Sandaracinus amylolyticus (Prokaryotes > Bacteria > Myxococcota > Sandaracinus)
Genes are placed on KEGG's reference pathway by orthology. The organism may not use every step.

[Reaction sequence 1]
1) Acetyl-[acyl-carrier protein] + Malonyl-[acyl-carrier protein] => Acetoacetyl-[acp]. Acetyl-[acyl-carrier protein] + Malonyl-[acyl-carrier protein] <=> Acetoacetyl-[acp] + CO2 + Acyl-carrier protein (R04355, EC 2.3.1.179, 2.3.1.41). Catalysed by 3-oxoacyl-[acyl-carrier-protein] synthase I: DB32_008340; 3-oxoacyl-[acyl-carrier-protein] synthase II: DB32_000279, DB32_000657, DB32_001409, DB32_003889, DB32_004657, DB32_004662.
2) Acetoacetyl-[acp] => (3R)-3-Hydroxybutanoyl-[acyl-carrier protein]. (3R)-3-Hydroxybutanoyl-[acyl-carrier protein] + NADP+ <=> Acetoacetyl-[acp] + NADPH + H+ (R04533, EC 1.1.1.100). Catalysed by 3-oxoacyl-[acyl-carrier protein] reductase: DB32_000949, DB32_001412, DB32_001928, DB32_002239, DB32_002969, DB32_003887.
3) (3R)-3-Hydroxybutanoyl-[acyl-carrier protein] => But-2-enoyl-[acyl-carrier protein]. (3R)-3-Hydroxybutanoyl-[acyl-carrier protein] <=> But-2-enoyl-[acyl-carrier protein] + H2O (R04428, EC 4.2.1.59). Catalysed by 3-hydroxyacyl-[acyl-carrier-protein] dehydratase: DB32_001413, DB32_005398.
4) But-2-enoyl-[acyl-carrier protein] => Butyryl-[acp]. Butyryl-[acp] + NADP+ <=> But-2-enoyl-[acyl-carrier protein] + NADPH + H+ (R04430, EC 1.3.1.104). Catalysed by enoyl-[acyl-carrier protein] reductase III: DB32_005294.
5) Butyryl-[acp] + Malonyl-[acyl-carrier protein] => 3-Oxohexanoyl-[acp]. Butyryl-[acp] + Malonyl-[acyl-carrier protein] <=> 3-Oxohexanoyl-[acp] + CO2 + Acyl-carrier protein (R04952, EC 2.3.1.179, 2.3.1.41). Catalysed by 3-oxoacyl-[acyl-carrier-protein] synthase I: DB32_008340; 3-oxoacyl-[acyl-carrier-protein] synthase II: DB32_000279, DB32_000657, DB32_001409, DB32_003889, DB32_004657, DB32_004662.
6) 3-Oxohexanoyl-[acp] => (3R)-3-Hydroxyhexanoyl-[acyl-carrier protein]. (3R)-3-Hydroxyhexanoyl-[acyl-carrier protein] + NADP+ <=> 3-Oxohexanoyl-[acp] + NADPH + H+ (R04953, EC 1.1.1.100). Catalysed by 3-oxoacyl-[acyl-carrier protein] reductase: DB32_000949, DB32_001412, DB32_001928, DB32_002239, DB32_002969, DB32_003887.
7) (3R)-3-Hydroxyhexanoyl-[acyl-carrier protein] => trans-Hex-2-enoyl-[acp]. (3R)-3-Hydroxyhexanoyl-[acyl-carrier protein] <=> trans-Hex-2-enoyl-[acp] + H2O (R04954, EC 4.2.1.59). Catalysed by 3-hydroxyacyl-[acyl-carrier-protein] dehydratase: DB32_001413, DB32_005398.
8) trans-Hex-2-enoyl-[acp] => Hexanoyl-[acp]. Hexanoyl-[acp] + NADP+ <=> trans-Hex-2-enoyl-[acp] + NADPH + H+ (R04956, EC 1.3.1.104). Catalysed by enoyl-[acyl-carrier protein] reductase III: DB32_005294.
9) Hexanoyl-[acp] + Malonyl-[acyl-carrier protein] => 3-Oxooctanoyl-[acp]. Hexanoyl-[acp] + Malonyl-[acyl-carrier protein] <=> 3-Oxooctanoyl-[acp] + CO2 + Acyl-carrier protein (R04957, EC 2.3.1.179, 2.3.1.41). Catalysed by 3-oxoacyl-[acyl-carrier-protein] synthase I: DB32_008340; 3-oxoacyl-[acyl-carrier-protein] synthase II: DB32_000279, DB32_000657, DB32_001409, DB32_003889, DB32_004657, DB32_004662.
10) 3-Oxooctanoyl-[acp] => (3R)-3-Hydroxyoctanoyl-[acyl-carrier protein]. (3R)-3-Hydroxyoctanoyl-[acyl-carrier protein] + NADP+ <=> 3-Oxooctanoyl-[acp] + NADPH + H+ (R04536, EC 1.1.1.100). Catalysed by 3-oxoacyl-[acyl-carrier protein] reductase: DB32_000949, DB32_001412, DB32_001928, DB32_002239, DB32_002969, DB32_003887.
11) (3R)-3-Hydroxyoctanoyl-[acyl-carrier protein] => trans-Oct-2-enoyl-[acp]. (3R)-3-Hydroxyoctanoyl-[acyl-carrier protein] <=> trans-Oct-2-enoyl-[acp] + H2O (R04537, EC 4.2.1.59). Catalysed by 3-hydroxyacyl-[acyl-carrier-protein] dehydratase: DB32_001413, DB32_005398.
12) trans-Oct-2-enoyl-[acp] => Octanoyl-[acp]. Octanoyl-[acp] + NADP+ <=> trans-Oct-2-enoyl-[acp] + NADPH + H+ (R04959, EC 1.3.1.104). Catalysed by enoyl-[acyl-carrier protein] reductase III: DB32_005294.
13) Octanoyl-[acp] + Malonyl-[acyl-carrier protein] => 3-Oxodecanoyl-[acp]. Octanoyl-[acp] + Malonyl-[acyl-carrier protein] <=> 3-Oxodecanoyl-[acp] + CO2 + Acyl-carrier protein (R04960, EC 2.3.1.179, 2.3.1.41). Catalysed by 3-oxoacyl-[acyl-carrier-protein] synthase I: DB32_008340; 3-oxoacyl-[acyl-carrier-protein] synthase II: DB32_000279, DB32_000657, DB32_001409, DB32_003889, DB32_004657, DB32_004662.
14) 3-Oxodecanoyl-[acp] => (3R)-3-Hydroxydecanoyl-[acyl-carrier protein]. (3R)-3-Hydroxydecanoyl-[acyl-carrier protein] + NADP+ <=> 3-Oxodecanoyl-[acp] + NADPH (R04534, EC 1.1.1.100). Catalysed by 3-oxoacyl-[acyl-carrier protein] reductase: DB32_000949, DB32_001412, DB32_001928, DB32_002239, DB32_002969, DB32_003887.
15) (3R)-3-Hydroxydecanoyl-[acyl-carrier protein] => trans-Dec-2-enoyl-[acp]. (3R)-3-Hydroxydecanoyl-[acyl-carrier protein] <=> trans-Dec-2-enoyl-[acp] + H2O (R04535, EC 4.2.1.59). Catalysed by 3-hydroxyacyl-[acyl-carrier-protein] dehydratase: DB32_001413, DB32_005398.
16) trans-Dec-2-enoyl-[acp] => Decanoyl-[acp]. Decanoyl-[acp] + NADP+ <=> trans-Dec-2-enoyl-[acp] + NADPH + H+ (R04962, EC 1.3.1.104). Catalysed by enoyl-[acyl-carrier protein] reductase III: DB32_005294.
17) Decanoyl-[acp] + Malonyl-[acyl-carrier protein] => 3-Oxododecanoyl-[acp]. Decanoyl-[acp] + Malonyl-[acyl-carrier protein] <=> 3-Oxododecanoyl-[acp] + CO2 + Acyl-carrier protein (R04963, EC 2.3.1.179, 2.3.1.41). Catalysed by 3-oxoacyl-[acyl-carrier-protein] synthase I: DB32_008340; 3-oxoacyl-[acyl-carrier-protein] synthase II: DB32_000279, DB32_000657, DB32_001409, DB32_003889, DB32_004657, DB32_004662.
18) 3-Oxododecanoyl-[acp] => (3R)-3-Hydroxydodecanoyl-[acyl-carrier protein]. (3R)-3-Hydroxydodecanoyl-[acyl-carrier protein] + NADP+ <=> 3-Oxododecanoyl-[acp] + NADPH + H+ (R04964, EC 1.1.1.100). Catalysed by 3-oxoacyl-[acyl-carrier protein] reductase: DB32_000949, DB32_001412, DB32_001928, DB32_002239, DB32_002969, DB32_003887.
19) (3R)-3-Hydroxydodecanoyl-[acyl-carrier protein] => trans-Dodec-2-enoyl-[acp]. (3R)-3-Hydroxydodecanoyl-[acyl-carrier protein] <=> trans-Dodec-2-enoyl-[acp] + H2O (R04965, EC 4.2.1.59). Catalysed by 3-hydroxyacyl-[acyl-carrier-protein] dehydratase: DB32_001413, DB32_005398.
20) trans-Dodec-2-enoyl-[acp] => Dodecanoyl-[acyl-carrier protein]. Dodecanoyl-[acyl-carrier protein] + NADP+ <=> trans-Dodec-2-enoyl-[acp] + NADPH + H+ (R04725, EC 1.3.1.104). Catalysed by enoyl-[acyl-carrier protein] reductase III: DB32_005294.
21) Dodecanoyl-[acyl-carrier protein] + Malonyl-[acyl-carrier protein] => 3-Oxotetradecanoyl-[acp]. Dodecanoyl-[acyl-carrier protein] + Malonyl-[acyl-carrier protein] <=> 3-Oxotetradecanoyl-[acp] + CO2 + Acyl-carrier protein (R04726, EC 2.3.1.179, 2.3.1.41). Catalysed by 3-oxoacyl-[acyl-carrier-protein] synthase I: DB32_008340; 3-oxoacyl-[acyl-carrier-protein] synthase II: DB32_000279, DB32_000657, DB32_001409, DB32_003889, DB32_004657, DB32_004662.
22) 3-Oxotetradecanoyl-[acp] => (3R)-3-Hydroxytetradecanoyl-[acyl-carrier protein]. (3R)-3-Hydroxytetradecanoyl-[acyl-carrier protein] + NADP+ <=> 3-Oxotetradecanoyl-[acp] + NADPH + H+ (R04566, EC 1.1.1.100). Catalysed by 3-oxoacyl-[acyl-carrier protein] reductase: DB32_000949, DB32_001412, DB32_001928, DB32_002239, DB32_002969, DB32_003887.
23) (3R)-3-Hydroxytetradecanoyl-[acyl-carrier protein] => trans-Tetradec-2-enoyl-[acp]. (3R)-3-Hydroxytetradecanoyl-[acyl-carrier protein] <=> trans-Tetradec-2-enoyl-[acp] + H2O (R04568, EC 4.2.1.59). Catalysed by 3-hydroxyacyl-[acyl-carrier-protein] dehydratase: DB32_001413, DB32_005398.
24) trans-Tetradec-2-enoyl-[acp] => Tetradecanoyl-[acp]. Tetradecanoyl-[acp] + NADP+ <=> trans-Tetradec-2-enoyl-[acp] + NADPH + H+ (R04967, EC 1.3.1.104). Catalysed by enoyl-[acyl-carrier protein] reductase III: DB32_005294.
25) Tetradecanoyl-[acp] + Malonyl-[acyl-carrier protein] => 3-Oxohexadecanoyl-[acp]. Tetradecanoyl-[acp] + Malonyl-[acyl-carrier protein] <=> 3-Oxohexadecanoyl-[acp] + CO2 + Acyl-carrier protein (R04968, EC 2.3.1.179, 2.3.1.41). Catalysed by 3-oxoacyl-[acyl-carrier-protein] synthase I: DB32_008340; 3-oxoacyl-[acyl-carrier-protein] synthase II: DB32_000279, DB32_000657, DB32_001409, DB32_003889, DB32_004657, DB32_004662.
26) 3-Oxohexadecanoyl-[acp] => (3R)-3-Hydroxypalmitoyl-[acyl-carrier protein]. (3R)-3-Hydroxypalmitoyl-[acyl-carrier protein] + NADP+ <=> 3-Oxohexadecanoyl-[acp] + NADPH + H+ (R04543, EC 1.1.1.100). Catalysed by 3-oxoacyl-[acyl-carrier protein] reductase: DB32_000949, DB32_001412, DB32_001928, DB32_002239, DB32_002969, DB32_003887.
27) (3R)-3-Hydroxypalmitoyl-[acyl-carrier protein] => trans-Hexadec-2-enoyl-[acp]. (3R)-3-Hydroxypalmitoyl-[acyl-carrier protein] <=> trans-Hexadec-2-enoyl-[acp] + H2O (R04544, EC 4.2.1.59). Catalysed by 3-hydroxyacyl-[acyl-carrier-protein] dehydratase: DB32_001413, DB32_005398.
28) trans-Hexadec-2-enoyl-[acp] => Hexadecanoyl-[acp]. Hexadecanoyl-[acp] + NADP+ <=> trans-Hexadec-2-enoyl-[acp] + NADPH + H+ (R04970, EC 1.3.1.104). Catalysed by enoyl-[acyl-carrier protein] reductase III: DB32_005294.

[Reaction sequence 2]
1) Palmitoyl-CoA => trans-Hexadec-2-enoyl-CoA. Palmitoyl-CoA + FAD <=> trans-Hexadec-2-enoyl-CoA + FADH2 (R01279, EC 1.3.3.6, 1.3.8.7). Catalysed by acyl-CoA oxidase: DB32_007526; acyl-CoA dehydrogenase: DB32_001651, DB32_002690, DB32_004829, DB32_006198, DB32_006477, DB32_006890.
2) trans-Hexadec-2-enoyl-CoA <=> (S)-3-Hydroxyhexadecanoyl-CoA. (S)-3-Hydroxyhexadecanoyl-CoA <=> trans-Hexadec-2-enoyl-CoA + H2O (R04738, EC 4.2.1.17). Catalysed by 3-hydroxyacyl-CoA dehydrogenase / enoyl-CoA hydratase / 3-hydroxybutyryl-CoA epimerase: DB32_001948.
3) (S)-3-Hydroxyhexadecanoyl-CoA <=> 3-Oxopalmitoyl-CoA. (S)-3-Hydroxyhexadecanoyl-CoA + NAD+ <=> 3-Oxopalmitoyl-CoA + NADH + H+ (R04737, EC 1.1.1.35). Catalysed by 3-hydroxyacyl-CoA dehydrogenase / enoyl-CoA hydratase / 3-hydroxybutyryl-CoA epimerase: DB32_001948; 3-hydroxyacyl-CoA dehydrogenase: DB32_005855.
4) 3-Oxopalmitoyl-CoA <=> Tetradecanoyl-CoA + Acetyl-CoA. Tetradecanoyl-CoA + Acetyl-CoA <=> CoA + 3-Oxopalmitoyl-CoA (R03991, EC 2.3.1.16). Catalysed by acetyl-CoA acyltransferase: DB32_001947, DB32_005864.
5) Tetradecanoyl-CoA => trans-Tetradec-2-enoyl-CoA. Tetradecanoyl-CoA + FAD <=> trans-Tetradec-2-enoyl-CoA + FADH2 (R03990, EC 1.3.3.6, 1.3.8.7). Catalysed by acyl-CoA oxidase: DB32_007526; acyl-CoA dehydrogenase: DB32_001651, DB32_002690, DB32_004829, DB32_006198, DB32_006477, DB32_006890.
6) trans-Tetradec-2-enoyl-CoA <=> (S)-3-Hydroxytetradecanoyl-CoA. (S)-3-Hydroxytetradecanoyl-CoA <=> trans-Tetradec-2-enoyl-CoA + H2O (R04740, EC 4.2.1.17). Catalysed by 3-hydroxyacyl-CoA dehydrogenase / enoyl-CoA hydratase / 3-hydroxybutyryl-CoA epimerase: DB32_001948.
7) (S)-3-Hydroxytetradecanoyl-CoA <=> 3-Oxotetradecanoyl-CoA. (S)-3-Hydroxytetradecanoyl-CoA + NAD+ <=> 3-Oxotetradecanoyl-CoA + NADH (R04739, EC 1.1.1.35). Catalysed by 3-hydroxyacyl-CoA dehydrogenase / enoyl-CoA hydratase / 3-hydroxybutyryl-CoA epimerase: DB32_001948; 3-hydroxyacyl-CoA dehydrogenase: DB32_005855.
8) 3-Oxotetradecanoyl-CoA <=> Lauroyl-CoA + Acetyl-CoA. Lauroyl-CoA + Acetyl-CoA <=> CoA + 3-Oxotetradecanoyl-CoA (R03858, EC 2.3.1.16). Catalysed by acetyl-CoA acyltransferase: DB32_001947, DB32_005864.
9) Lauroyl-CoA => 2-trans-Dodecenoyl-CoA. Lauroyl-CoA + FAD <=> 2-trans-Dodecenoyl-CoA + FADH2 (R03857, EC 1.3.3.6, 1.3.8.7). Catalysed by acyl-CoA oxidase: DB32_007526; acyl-CoA dehydrogenase: DB32_001651, DB32_002690, DB32_004829, DB32_006198, DB32_006477, DB32_006890.
10) 2-trans-Dodecenoyl-CoA <=> (S)-3-Hydroxydodecanoyl-CoA. (S)-3-Hydroxydodecanoyl-CoA <=> 2-trans-Dodecenoyl-CoA + H2O (R04170, EC 4.2.1.17). Catalysed by 3-hydroxyacyl-CoA dehydrogenase / enoyl-CoA hydratase / 3-hydroxybutyryl-CoA epimerase: DB32_001948.
11) (S)-3-Hydroxydodecanoyl-CoA <=> 3-Oxododecanoyl-CoA. (S)-3-Hydroxydodecanoyl-CoA + NAD+ <=> 3-Oxododecanoyl-CoA + NADH + H+ (R04741, EC 1.1.1.35). Catalysed by 3-hydroxyacyl-CoA dehydrogenase / enoyl-CoA hydratase / 3-hydroxybutyryl-CoA epimerase: DB32_001948; 3-hydroxyacyl-CoA dehydrogenase: DB32_005855.
12) 3-Oxododecanoyl-CoA <=> Decanoyl-CoA + Acetyl-CoA. Decanoyl-CoA + Acetyl-CoA <=> CoA + 3-Oxododecanoyl-CoA (R04742, EC 2.3.1.16). Catalysed by acetyl-CoA acyltransferase: DB32_001947, DB32_005864.
13) Decanoyl-CoA => trans-Dec-2-enoyl-CoA. Decanoyl-CoA + FAD <=> trans-Dec-2-enoyl-CoA + FADH2 (R04754, EC 1.3.3.6, 1.3.8.7). Catalysed by acyl-CoA oxidase: DB32_007526; acyl-CoA dehydrogenase: DB32_001651, DB32_002690, DB32_004829, DB32_006198, DB32_006477, DB32_006890.
14) trans-Dec-2-enoyl-CoA <=> (S)-Hydroxydecanoyl-CoA. (S)-Hydroxydecanoyl-CoA <=> trans-Dec-2-enoyl-CoA + H2O (R04744, EC 4.2.1.17). Catalysed by 3-hydroxyacyl-CoA dehydrogenase / enoyl-CoA hydratase / 3-hydroxybutyryl-CoA epimerase: DB32_001948.
15) (S)-Hydroxydecanoyl-CoA <=> 3-Oxodecanoyl-CoA. (S)-Hydroxydecanoyl-CoA + NAD+ <=> 3-Oxodecanoyl-CoA + NADH + H+ (R04743, EC 1.1.1.35). Catalysed by 3-hydroxyacyl-CoA dehydrogenase: DB32_005855.
16) 3-Oxodecanoyl-CoA <=> Octanoyl-CoA + Acetyl-CoA. Octanoyl-CoA + Acetyl-CoA <=> CoA + 3-Oxodecanoyl-CoA (R03778, EC 2.3.1.16). Catalysed by acetyl-CoA acyltransferase: DB32_001947, DB32_005864.
17) Octanoyl-CoA => trans-Oct-2-enoyl-CoA. Octanoyl-CoA + FAD <=> trans-Oct-2-enoyl-CoA + FADH2 (R03777, EC 1.3.3.6, 1.3.8.7). Catalysed by acyl-CoA oxidase: DB32_007526; acyl-CoA dehydrogenase: DB32_001651, DB32_002690, DB32_004829, DB32_006198, DB32_006477, DB32_006890.
18) trans-Oct-2-enoyl-CoA <=> (S)-3-Hydroxyoctanoyl-CoA. (S)-3-Hydroxyoctanoyl-CoA <=> trans-Oct-2-enoyl-CoA + H2O (R04746, EC 4.2.1.17). Catalysed by 3-hydroxyacyl-CoA dehydrogenase / enoyl-CoA hydratase / 3-hydroxybutyryl-CoA epimerase: DB32_001948.
19) (S)-3-Hydroxyoctanoyl-CoA <=> 3-Oxooctanoyl-CoA. (S)-3-Hydroxyoctanoyl-CoA + NAD+ <=> 3-Oxooctanoyl-CoA + NADH + H+ (R04745, EC 1.1.1.35). Catalysed by 3-hydroxyacyl-CoA dehydrogenase / enoyl-CoA hydratase / 3-hydroxybutyryl-CoA epimerase: DB32_001948; 3-hydroxyacyl-CoA dehydrogenase: DB32_005855.
20) 3-Oxooctanoyl-CoA <=> Hexanoyl-CoA + Acetyl-CoA. Hexanoyl-CoA + Acetyl-CoA <=> CoA + 3-Oxooctanoyl-CoA (R04747, EC 2.3.1.16). Catalysed by acetyl-CoA acyltransferase: DB32_001947, DB32_005864.
21) Hexanoyl-CoA => trans-Hex-2-enoyl-CoA. Hexanoyl-CoA + FAD <=> trans-Hex-2-enoyl-CoA + FADH2 (R04751, EC 1.3.3.6, 1.3.8.1, 1.3.8.7). Catalysed by acyl-CoA oxidase: DB32_007526; butyryl-CoA dehydrogenase: DB32_003026; acyl-CoA dehydrogenase: DB32_001651, DB32_002690, DB32_004829, DB32_006198, DB32_006477, DB32_006890.
22) trans-Hex-2-enoyl-CoA <=> (S)-Hydroxyhexanoyl-CoA. (S)-Hydroxyhexanoyl-CoA <=> trans-Hex-2-enoyl-CoA + H2O (R04749, EC 4.2.1.17). Catalysed by 3-hydroxyacyl-CoA dehydrogenase / enoyl-CoA hydratase / 3-hydroxybutyryl-CoA epimerase: DB32_001948.
23) (S)-Hydroxyhexanoyl-CoA <=> 3-Oxohexanoyl-CoA. (S)-Hydroxyhexanoyl-CoA + NAD+ <=> 3-Oxohexanoyl-CoA + NADH + H+ (R04748, EC 1.1.1.35). Catalysed by 3-hydroxyacyl-CoA dehydrogenase / enoyl-CoA hydratase / 3-hydroxybutyryl-CoA epimerase: DB32_001948; 3-hydroxyacyl-CoA dehydrogenase: DB32_005855.
24) 3-Oxohexanoyl-CoA <=> Butanoyl-CoA + Acetyl-CoA. Acetyl-CoA + Butanoyl-CoA <=> CoA + 3-Oxohexanoyl-CoA (R01177, EC 2.3.1.16, 2.3.1.9). Catalysed by acetyl-CoA C-acetyltransferase: DB32_000278, DB32_001564, DB32_004176, DB32_008463; acetyl-CoA acyltransferase: DB32_001947, DB32_005864.
25) Butanoyl-CoA <=> Crotonoyl-CoA. Butanoyl-CoA + FAD <=> FADH2 + Crotonoyl-CoA (R01175, EC 1.3.3.6, 1.3.8.1, 1.3.8.7). Catalysed by acyl-CoA oxidase: DB32_007526; butyryl-CoA dehydrogenase: DB32_003026; acyl-CoA dehydrogenase: DB32_001651, DB32_002690, DB32_004829, DB32_006198, DB32_006477, DB32_006890.
26) Crotonoyl-CoA <=> (S)-3-Hydroxybutanoyl-CoA. (S)-3-Hydroxybutanoyl-CoA <=> Crotonoyl-CoA + H2O (R03026, EC 4.2.1.17). Catalysed by 3-hydroxyacyl-CoA dehydrogenase / enoyl-CoA hydratase / 3-hydroxybutyryl-CoA epimerase: DB32_001948.
27) (S)-3-Hydroxybutanoyl-CoA <=> Acetoacetyl-CoA. (S)-3-Hydroxybutanoyl-CoA + NAD+ <=> Acetoacetyl-CoA + NADH + H+ (R01975, EC 1.1.1.35). Catalysed by 3-hydroxyacyl-CoA dehydrogenase / enoyl-CoA hydratase / 3-hydroxybutyryl-CoA epimerase: DB32_001948; 3-hydroxyacyl-CoA dehydrogenase: DB32_005855.
28) Acetoacetyl-CoA <=> Acetyl-CoA. 2 Acetyl-CoA <=> CoA + Acetoacetyl-CoA (R00238, EC 2.3.1.16, 2.3.1.9). Catalysed by acetyl-CoA C-acetyltransferase: DB32_000278, DB32_001564, DB32_004176, DB32_008463; acetyl-CoA acyltransferase: DB32_001947, DB32_005864.

[Reaction sequence 3 (genes listed for only part of it)]
1) Acetyl-CoA => Malonyl-CoA. ATP + Acetyl-CoA + HCO3- <=> ADP + Orthophosphate + Malonyl-CoA (R00742, EC 6.4.1.2). Catalysed by acetyl-CoA carboxylase, biotin carboxylase subunit: DB32_003311, DB32_004726, DB32_005188; acetyl-CoA carboxylase carboxyl transferase subunit alpha: DB32_004500; acetyl-CoA carboxylase carboxyl transferase subunit beta: DB32_003326; acetyl-CoA carboxylase biotin carboxyl carrier protein: DB32_003312, DB32_004728.
2) Malonyl-CoA => Malonyl-[acyl-carrier protein]. Malonyl-CoA + Acyl-carrier protein <=> CoA + Malonyl-[acyl-carrier protein] (R01626, EC 2.3.1.39). Catalysed by [acyl-carrier-protein] S-malonyltransferase: DB32_001415, DB32_002924.
3) From the substrate of step 1: Acetyl-CoA => Acetyl-[acyl-carrier protein]. Reaction R01624. No gene is listed for this step.
4) Acetyl-[acyl-carrier protein] + Malonyl-[acyl-carrier protein] => Acetoacetyl-[acp]. Reaction R04355 (DB32_008340, DB32_000279, DB32_000657, DB32_001409, DB32_003889, DB32_004657, DB32_004662), as in step 1 of reaction sequence 1.
- Alternative to steps 3-4: Acetyl-CoA + Malonyl-[acyl-carrier protein] => Acetoacetyl-[acp]. Acetyl-CoA + Malonyl-[acyl-carrier protein] <=> Acetoacetyl-[acp] + CoA + CO2 (R10707, EC 2.3.1.180). Catalysed by 3-oxoacyl-[acyl-carrier-protein] synthase III: DB32_001141, DB32_003116, DB32_007188, DB32_007931, DB32_008367.

[Further reactions]
- (6Z,9Z,12Z,15Z,18Z,21Z)-Tetracosahexaenoyl-CoA => (2E,6Z,9Z,12Z,15Z,18Z,21Z)-Tetracosaheptaenoyl-CoA. (6Z,9Z,12Z,15Z,18Z,21Z)-Tetracosahexaenoyl-CoA + Oxygen <=> (2E,6Z,9Z,12Z,15Z,18Z,21Z)-Tetracosaheptaenoyl-CoA + Hydrogen peroxide (R07934, EC 1.3.3.6). Catalysed by acyl-CoA oxidase: DB32_007526.
- (6Z,9Z,12Z,15Z,18Z)-Tetracosapentaenoyl-CoA => (2E,6Z,9Z,12Z,15Z,18Z)-Tetracosahexaenoyl-CoA. (6Z,9Z,12Z,15Z,18Z)-Tetracosapentaenoyl-CoA + Oxygen <=> (2E,6Z,9Z,12Z,15Z,18Z)-Tetracosahexaenoyl-CoA + Hydrogen peroxide (R07950, EC 1.3.3.6). Catalysed by acyl-CoA oxidase: DB32_007526.
- Hexadecanoic acid => Palmitoyl-CoA. ATP + Hexadecanoic acid + CoA <=> AMP + Palmitoyl-CoA + Diphosphate (R01280, EC 6.2.1.3). Catalysed by long-chain-fatty-acid---CoA ligase: DB32_002852, DB32_003477, DB32_003480, DB32_005734, DB32_007120, DB32_007469, DB32_008364.
- Hexadecanoyl-[acp] => 3-Oxostearoyl-[acp]. Hexadecanoyl-[acp] + Malonyl-[acyl-carrier protein] <=> 3-Oxostearoyl-[acp] + Acyl-carrier protein + CO2 (R07762, EC 2.3.1.179, 2.3.1.41). Catalysed by 3-oxoacyl-[acyl-carrier-protein] synthase I: DB32_008340; 3-oxoacyl-[acyl-carrier-protein] synthase II: DB32_000279, DB32_000657, DB32_001409, DB32_003889, DB32_004657, DB32_004662.
- 3-Oxostearoyl-[acp] => (3R)-3-Hydroxyoctadecanoyl-[acyl-carrier protein]. 3-Oxostearoyl-[acp] + NADPH + H+ <=> (3R)-3-Hydroxyoctadecanoyl-[acyl-carrier protein] + NADP+ (R07763, EC 1.1.1.100). Catalysed by 3-oxoacyl-[acyl-carrier protein] reductase: DB32_000949, DB32_001412, DB32_001928, DB32_002239, DB32_002969, DB32_003887.
- (3R)-3-Hydroxyoctadecanoyl-[acyl-carrier protein] => (2E)-Octadecenoyl-[acp]. (3R)-3-Hydroxyoctadecanoyl-[acyl-carrier protein] <=> (2E)-Octadecenoyl-[acp] + H2O (R07764, EC 2.3.1.-, 4.2.1.-). Catalysed by 3-hydroxyacyl-[acyl-carrier-protein] dehydratase: DB32_001413, DB32_005398.
- Links Stearoyl-CoA and Oleoyl-CoA. Stearoyl-CoA + 2 Ferrocytochrome b5 + Oxygen + 2 H+ <=> Oleoyl-CoA + 2 Ferricytochrome b5 + 2 H2O (R02222, EC 1.14.19.1). Catalysed by stearoyl-CoA desaturase (Delta-9 desaturase): DB32_000850.
- Links Stearoyl-CoA and Oleoyl-CoA. Stearoyl-CoA + NADPH + H+ + Oxygen <=> Oleoyl-CoA + NADP+ + 2 H2O (R12048, EC 1.14.19.-). Catalysed by NADPH-dependent stearoyl-CoA 9-desaturase: DB32_001592; stearoyl-CoA 9-desaturase NADPH oxidoreductase: DB32_001593.

Name of this pathway: Fatty acid metabolism - Sandaracinus amylolyticus
KEGG pathway samy01212
Class: Pathway map

[Modules complete in this genome]
- beta-Oxidation, acyl-CoA synthesis (M00086)
- Fatty acid biosynthesis, initiation (M00082)
- Fatty acid biosynthesis, elongation (M00083)
- beta-Oxidation (M00087)
